MetaCyc:guanosine deoxyribonucleotides de novo biosynthesis I in an organism or community that the file does not name
Subsystem of Model Exported from COBRA Toolbox (emilpaulitz/PCM), a genome-scale metabolic model of an organism or community that the file does not name. It holds 3 reactions and 3 genes.

- Adenosine 5-triphosphate + H+, proton + dGDP + 0.00342846 prot_O49203 → Adenosine 5-diphosphate + dGTP in the chloroplast. ATP:dGDP phosphotransferase (EC 2.7.4.6), encoded by At4g11010.
- Adenosine 5-triphosphate + H+, proton + dGDP + 0.00343365 prot_Q8LAH8 → Adenosine 5-diphosphate + dGTP in the chloroplast. ATP:dGDP phosphotransferase (EC 2.7.4.6), encoded by At4g23900.
- Adenosine 5-triphosphate + H+, proton + dGDP + 0.00340394 prot_O64903 → Adenosine 5-diphosphate + dGTP in the chloroplast. ATP:dGDP phosphotransferase (EC 2.7.4.6), encoded by At5g63310.

Genes: At4g11010, At4g23900, At5g63310